Cardiolipin Biosynthesis CL(20:4(5Z,8Z,11Z,14Z)/22:6(4Z,7Z,10Z,13Z,16Z,19Z)/16:0/18:4(6Z,9Z,12Z,15Z)) (SMP0287172)

Organism: Homo sapiens
Category: Metabolite Pathway / Metabolic

Description
Cardiolipin (CL) is an important component of the inner mitochondrial membrane where it constitutes about 20% of the total lipid composition. It is essential for the optimal function of numerous enzymes that are involved in mitochondrial energy metabolism (Wikipedia). Cardiolipin biosynthesis occurs mainly in the mitochondria, but there also exists an alternative synthesis route for CDP-diacylglycerol that takes place in the endoplasmic reticulum. This second route may supplement this pathway. All membrane-localized enzymes are coloured dark green in the image. First, dihydroxyacetone phosphate (or glycerone phosphate) from glycolysis is used by the cytosolic enzyme glycerol-3-phosphate dehydrogenase [NAD(+)] to synthesize sn-glycerol 3-phosphate. Second, the mitochondrial outer membrane enzyme glycerol-3-phosphate acyltransferase esterifies an acyl-group to the sn-1 position of sn-glycerol 3-phosphate to form 1-acyl-sn-glycerol 3-phosphate (lysophosphatidic acid or LPA). Third, the enzyme 1-acyl-sn-glycerol-3-phosphate acyltransferase converts LPA into phosphatidic acid (PA or 1,2-diacyl-sn-glycerol 3-phosphate) by esterifying an acyl-group to the sn-2 position of the glycerol backbone. PA is then transferred to the inner mitochondrial membrane to continue cardiolipin synthesis. Fourth, magnesium-dependent phosphatidate cytidylyltransferase catalyzes the conversion of PA into CDP-diacylglycerol. Fifth, CDP-diacylglycerol--glycerol-3-phosphate 3-phosphatidyltransferase synthesizes phosphatidylglycerophosphate (PGP). Sixth, phosphatidylglycerophosphatase and protein-tyrosine phosphatase dephosphorylates PGP to form phosphatidylglycerol (PG). Last, cardiolipin synthase catalyzes the synthesis of cardiolipin by transferring a phosphatidyl group from a second CDP-diacylglycerol to PG. It requires a divalent metal cation cofactor.

Proteins
Glycerol-3-phosphate dehydrogenase [NAD(+)], cytoplasmic (GPD1, P21695); 1-Acyl-sn-glycerol-3-phosphate acyltransferase epsilon (AGPAT5, Q9NUQ2); Phosphatidate cytidylyltransferase 2 (CDS2, O95674); CDP-diacylglycerol--glycerol-3-phosphate 3-phosphatidyltransferase, mitochondrial (PGS1, Q32NB8); Phosphatidylglycerophosphatase and protein-tyrosine phosphatase 1 (PTPMT1, Q8WUK0); Cardiolipin synthase (CRLS1, Q9UJA2); Glycerol-3-phosphate acyltransferase

Genes in the diagram
GPAM

Metabolites
Arachidonyl-CoA; CDP-DG(20:4(5Z,8Z,11Z,14Z)/22:6(4Z,7Z,10Z,13Z,16Z,19Z)); Coenzyme A; Cytidine monophosphate; Cytidine triphosphate; Dihydroxyacetone phosphate; Docosahexaenoyl-CoA; Glycerol 3-phosphate; Hydrogen Ion; LysoPA(20:4(5Z,8Z,11Z,14Z)/0:0); NAD; NADH; PA(20:4(5Z,8Z,11Z,14Z)/22:6(4Z,7Z,10Z,13Z,16Z,19Z)); PG(16:0/16:0); PGP(20:4(5Z,8Z,11Z,14Z)/22:6(4Z,7Z,10Z,13Z,16Z,19Z)); Phosphate; Pyrophosphate; Water

Reactions among these elements
1. Dihydroxyacetone phosphate + NADH => Glycerol 3-phosphate + NAD; enzyme: Glycerol-3-phosphate dehydrogenase [NAD(+)], cytoplasmic (GPD1)
2. Arachidonyl-CoA + Glycerol 3-phosphate => Coenzyme A + LysoPA(20:4(5Z,8Z,11Z,14Z)/0:0); enzyme: Glycerol-3-phosphate acyltransferase (GPAM)
3. LysoPA(20:4(5Z,8Z,11Z,14Z)/0:0) + Docosahexaenoyl-CoA => PA(20:4(5Z,8Z,11Z,14Z)/22:6(4Z,7Z,10Z,13Z,16Z,19Z)) + Coenzyme A; enzyme: 1-Acyl-sn-glycerol-3-phosphate acyltransferase epsilon (AGPAT5)
4. Cytidine triphosphate + PA(20:4(5Z,8Z,11Z,14Z)/22:6(4Z,7Z,10Z,13Z,16Z,19Z)) => Pyrophosphate + CDP-DG(20:4(5Z,8Z,11Z,14Z)/22:6(4Z,7Z,10Z,13Z,16Z,19Z)); enzyme: Phosphatidate cytidylyltransferase 2 (CDS2)
5. CDP-DG(20:4(5Z,8Z,11Z,14Z)/22:6(4Z,7Z,10Z,13Z,16Z,19Z)) + Glycerol 3-phosphate => PGP(20:4(5Z,8Z,11Z,14Z)/22:6(4Z,7Z,10Z,13Z,16Z,19Z)) + Cytidine monophosphate; enzyme: CDP-diacylglycerol--glycerol-3-phosphate 3-phosphatidyltransferase, mitochondrial (PGS1)

References
PMID 16678169, PMID 21173190, PMID 22409430, PMID 16460752, PMID 24549054, PMID 7772607, PMID 14702039, PMID 17974005